ROS detoxification in Homo sapiens
Subsystem of blankName (QuantitativeBiology/ai-hackathon-humangem), a genome-scale metabolic model of Homo sapiens. It holds 10 reactions and 4 genes.

- 2 H+ + 2 O2- → H2O2 + O2 in the cytosol. superoxide:superoxide oxidoreductase (EC 1.15.1.1), encoded by SOD3 or SOD2 or SOD1. PMID 17603022, 6240978, 7876265.
- 2 H2O2 → 2 H2O + O2 in the cytosol. hydrogen-peroxide:hydrogen-peroxide oxidoreductase (EC 1.11.1.6), encoded by CAT. PMID 12054464, 1657986.
- 2 H2O2 → 2 H2O + O2 in the mitochondria. hydrogen-peroxide:hydrogen-peroxide oxidoreductase (EC 1.11.1.6), encoded by CAT. PMID 12054464, 1657986.
- bilirubin + bilirubin-bisglucuronoside → 2 bilirubin-monoglucuronoside in the endoplasmic reticulum. bilirubin-glucuronoside:bilirubin-glucuronoside D-glucuronosyltransferase (EC 2.4.1.95), no gene assigned.
- hydroxide ⇌ hydroxyl radical in the cytosol. MAR06608, no gene assigned.
- 2 H+ + 2 O2- → H2O2 + O2 in the extracellular. superoxide:superoxide oxidoreductase (EC 1.15.1.1), encoded by SOD3.
- 2 H+ + 2 O2- → H2O2 + O2 in the mitochondria. superoxide:superoxide oxidoreductase (EC 1.15.1.1), encoded by SOD2.
- 2 H+ + 2 O2- → H2O2 + O2 in the nucleus. superoxide:superoxide oxidoreductase (EC 1.15.1.1), encoded by SOD1.
- 2 H+ + 2 O2- → H2O2 + O2 in the peroxisome. superoxide:superoxide oxidoreductase (EC 1.15.1.1), encoded by SOD1.
- 2 H2O2 → 2 H2O + O2 in the endoplasmic reticulum. Catalase, no gene assigned.

Genes: SOD3, SOD2, SOD1, CAT